Phenylalanine, tyrosine and tryptophan biosynthesis in Secundilactobacillus silagei JCM 19001
Subsystem of Lactobacillus silagei JCM 19001 strain IWT126 (Tjmoutinho/Lactobacillus), a genome-scale metabolic model of Secundilactobacillus silagei JCM 19001. It holds 12 reactions and 13 genes.
The model file names no subsystems; reactions are grouped by the subsystem or pathway that their identifiers have in BiGG, VMH, KEGG or MetaCyc, so a group may be only a fragment of its pathway.

- ATP + Shikimate <=> ADP + H+ + 3-phosphoshikimate in the cytosol. ATP:shikimate 3-phosphotransferase (EC 2.7.1.71), encoded by 1302250_._4_._peg_._1550.
- 5-O--1-Carboxyvinyl-3-phosphoshikimate => Phosphate + Chorismate in the cytosol. 5-O-(1-Carboxyvinyl)-3-phosphoshikimate phosphate-lyase (chorismate-forming) (EC 4.2.3.5), encoded by 1302250_._4_._peg_._1553.
- L-Glutamine + Chorismate => Pyruvate + L-Glutamate + H+ + Anthranilate in the cytosol. Chorismate pyruvate-lyase (amino-accepting) (EC 4.1.3.27), encoded by 1302250_._4_._peg_._1472 and 1302250_._4_._peg_._1473.
- Anthranilate + PRPP => PPi + H+ + N-5-phosphoribosyl-anthranilate in the cytosol. N-(5-Phospho-D-ribosyl)anthranilate:pyrophosphate phosphoribosyl-transferase (EC 2.4.2.18), encoded by 1302250_._4_._peg_._1474.
- N-5-phosphoribosyl-anthranilate <=> 1-(2-carboxyphenylamino)-1-deoxyribulose 5-phosphate in the cytosol. N-(5-Phospho-beta-D-ribosyl)anthranilate ketol-isomerase (EC 5.3.1.24), encoded by 1302250_._4_._peg_._1476.
- H+ + 1-(2-carboxyphenylamino)-1-deoxyribulose 5-phosphate => H2O + CO2 + Indoleglycerol phosphate in the cytosol. 1-(2-Carboxyphenylamino)-1-deoxy-D-ribulose-5-phosphate carboxy-lyase(cyclizing) (EC 4.1.1.48), encoded by 1302250_._4_._peg_._1475.
- Indoleglycerol phosphate <=> Glyceraldehyde3-phosphate + indol in the cytosol. (1S,2R)-1-C-(indol-3-yl)glycerol 3-phosphate D-glyceraldehyde-3-phosphate-lyase (EC 4.1.2.8, 4.2.1.20), encoded by (1302250_._4_._peg_._1477 and 1302250_._4_._peg_._1478) or 1302250_._4_._peg_._509.
- L-Serine + indol => H2O + L-Tryptophan in the cytosol. L-serine hydro-lyase (adding indole; L-tryptophan-forming) (EC 4.2.1.122, 4.2.1.20), encoded by (1302250_._4_._peg_._1477 and 1302250_._4_._peg_._1478) or 1302250_._4_._peg_._509.
- NH3 + Chorismate => H2O + Pyruvate + H+ + Anthranilate in the cytosol. chorismate pyruvate-lyase (amino-accepting; anthranilate-forming) (EC 4.1.3.27), encoded by 1302250_._4_._peg_._1472 and 1302250_._4_._peg_._1473.
- Oxaloacetate + Pretyrosine <=> L-Aspartate + Prephenate in the cytosol. L-arogenate:2-oxoglutarate aminotransferase (EC 2.6.1.57, 2.6.1.78), encoded by 1302250_._4_._peg_._1.
- H2O + Phosphoenolpyruvate + D-Erythrose4-phosphate => Phosphate + DAHP in the cytosol. Phosphoenolpyruvate:D-erythrose-4-phosphate C-(1-carboxyvinyl)transferase (phosphate hydrolysing, 2-carboxy-2-oxoethyl-forming) (EC 2.5.1.54, 4.1.2.15), encoded by 1302250_._4_._peg_._1470.
- DAHP => Phosphate + 5-Dehydroquinate in the cytosol. 2-Dehydro-3-deoxy-D-arabino-heptonate 7-phosphate phosphate-lyase (cyclyzing) (EC 4.2.3.4), encoded by 1302250_._4_._peg_._1469.

Genes: 1302250_._4_._peg_._1477, 1302250_._4_._peg_._1478, 1302250_._4_._peg_._509, 1302250_._4_._peg_._1550, 1302250_._4_._peg_._1469, 1302250_._4_._peg_._1472, 1302250_._4_._peg_._1473, 1302250_._4_._peg_._1553, 1302250_._4_._peg_._1, 1302250_._4_._peg_._1476, 1302250_._4_._peg_._1474, 1302250_._4_._peg_._1470, 1302250_._4_._peg_._1475